One subsystem of KBase model GCF_000007625.1, a genome-scale metabolic model of Clostridium tetani E88: 5 reactions and 2 genes.
The model file names no subsystems; reactions are grouped by the subsystem or pathway that their identifiers have in BiGG, VMH, KEGG or MetaCyc, so a group may be only a fragment of its pathway.

- 3 H2O + 7,8-Dihydroneopterin 3'-triphosphate -> 3 Phosphate + 3 H+ + Dihydroneopterin in the cytosol. 2-Amino-4-hydroxy-6-(erythro-1,2,3-trihydroxypropyl) dihydropteridine triphosphate phosphohydrolase (alkaline optimum) (EC 3.1.3.1), encoded by CTC_RS03280.
- Dihydroneopterin -> Glycolaldehyde + 6-hydroxymethyl dihydropterin in the cytosol. 2-amino-4-hydroxy-6-(D-erythro-1,2,3-trihydroxypropyl)-7,8-dihydropteridine glycolaldehyde-lyase (EC 4.1.2.25), no gene assigned.
- ABEE + 6-hydroxymethyl dihydropterin -> H2O + Dihydropteroate in the cytosol. 2-amino-4-hydroxy-6-hydroxymethyl-7,8-dihydropteridine:4-aminobenzoate 2-amino-4-hydroxydihydropteridine-6-methenyltransferase (EC 2.5.1.15), no gene assigned.
- ATP + L-Glutamate + Dihydropteroate -> ADP + Phosphate + H+ + Dihydrofolate in the cytosol. 7,8-dihydropteroate:L-glutamate ligase (ADP-forming) (EC 6.3.2.12, 6.3.2.17), encoded by CTC_RS11820.
- ATP + L-Glutamate + Tetrahydrofolate -> ADP + Phosphate + H+ + THF-L-glutamate in the cytosol. Tetrahydrofolate:L-glutamate gamma-ligase (ADP-forming) (EC 6.3.2.17), encoded by CTC_RS11820.

Subsystem: Folate biosynthesis